T_maritima_iLJ478 (ankueken/network_reduction_by_balanced_complexes): Cell Envelope Biosynthesis
Organism: Thermotoga maritima MSB8
17 reactions and 10 genes.
The model file names no subsystems; reactions are grouped by the subsystem or pathway that their identifiers have in BiGG, VMH, KEGG or MetaCyc, so a group may be only a fragment of its pathway.

1. Glutamine-fructose-6-phosphate transaminase (GF6PTA), EC 2.6.1.16
   L-Glutamine + D-Fructose 6-phosphate → D-Glucosamine 6-phosphate + L-Glutamate  (cytosol)
   Genes: TM0148
   MetaNetX MNXR100107

2. Phosphoglucosamine mutase (PGAMT_r), EC 5.4.2.10
   D-Glucosamine 6-phosphate → D-Glucosamine 1-phosphate  (cytosol)
   Genes: TM0184
   KEGG R02060; MetaNetX MNXR102526

3. Glucosamine-1-phosphate N-acetyltransferase (G1PACT), EC 2.3.1.4, 2.3.1.157
   D-Glucosamine 1-phosphate + Acetyl-CoA → CoA + H+ + N-Acetyl-D-glucosamine 1-phosphate  (cytosol)
   Genes: TM1629
   MetaNetX MNXR99841

4. UDP-N-acetylglucosamine diphosphorylase (UAGDP), EC 2.7.7.23
   H+ + N-Acetyl-D-glucosamine 1-phosphate + UTP → UDP-N-acetyl-D-glucosamine + Diphosphate  (cytosol)
   Genes: TM1629
   MetaNetX MNXR105033

5. UDP-N-acetylglucosamine 1-carboxyvinyltransferase (UAGCVT_f), EC 2.5.1.7
   Phosphoenolpyruvate + UDP-N-acetyl-D-glucosamine → UDP-N-acetyl-3-O-(1-carboxyvinyl)-D-glucosamine + Phosphate  (cytosol)
   Genes: TM0108
   KEGG R00660; MetaNetX MNXR105032

6. UDP-N-acetylenolpyruvoylglucosamine reductase (UAPGR), EC 1.3.1.98
   H+ + NADPH + UDP-N-acetyl-3-O-(1-carboxyvinyl)-D-glucosamine → NADP+ + UDP-N-acetylmuramate  (cytosol)
   Genes: TM1714
   KEGG R03192; MetaNetX MNXR141027

7. UDP-N-acetylmuramoyl-L-alanine synthetase (UAMAS), EC 6.3.2.8
   ATP + L-Alanine + UDP-N-acetylmuramate → H+ + ADP + UDP-N-acetylmuramoyl-L-alanine + Phosphate  (cytosol)
   Genes: TM0231
   KEGG R03193; MetaNetX MNXR141024

8. UDP-N-acetylmuramoyl-L-alanyl-D-glutamate synthetase (UAMAGS), EC 6.3.2.9
   ATP + D-Glutamate + UDP-N-acetylmuramoyl-L-alanine → H+ + ADP + UDP-N-acetylmuramoyl-L-alanyl-D-glutamate + Phosphate  (cytosol)
   Genes: TM0234
   KEGG R02783; MetaNetX MNXR105038

9. UDP-N-acetylglucosamine 1-carboxyvinyltransferase (UAGCVT_b), EC 2.5.1.7
   UDP-N-acetyl-3-O-(1-carboxyvinyl)-D-glucosamine + Phosphate → Phosphoenolpyruvate + UDP-N-acetyl-D-glucosamine  (cytosol)
   Genes: TM0108
   KEGG R00660; MetaNetX MNXR105032

10. Glutamate racemase (GLUR_b), EC 5.1.1.3
   L-Glutamate → D-Glutamate  (cytosol)
   KEGG R00260; MetaNetX MNXR100288

11. Glutamate racemase (GLUR_f), EC 5.1.1.3
   D-Glutamate → L-Glutamate  (cytosol)
   KEGG R00260; MetaNetX MNXR100288

12. Undecaprenyl-diphosphatase (UDCPDP)
   H2O + Undecaprenyl diphosphate → H+ + Undecaprenyl phosphate + Phosphate  (cytosol)
   MetaNetX MNXR105042

13. D-alanine-D-alanine ligase (reversible) (ALAALAr_f), EC 6.3.2.4
   ATP + 2 D-Alanine → H+ + ADP + D-Alanyl-D-alanine + Phosphate  (cytosol)
   Genes: TM0259
   KEGG R01150; MetaNetX MNXR95678

14. D-alanine-D-alanine ligase (reversible) (ALAALAr_b), EC 6.3.2.4
   H+ + ADP + D-Alanyl-D-alanine + Phosphate → ATP + 2 D-Alanine  (cytosol)
   Genes: TM0259
   KEGG R01150; MetaNetX MNXR95678

15. UTP-glucose-1-phosphate uridylyltransferase (irreversible) (GALUi_f), EC 2.7.7.9, 2.7.7.64
   D-Glucose 1-phosphate + H+ + UTP → UDPglucose + Diphosphate  (cytosol)
   Genes: TM0862
   KEGG R00289; MetaNetX MNXR143121

16. UDPglucose 6-dehydrogenase (UDPGD), EC 1.1.1.22
   H2O + 2 NAD+ + UDPglucose → 3 H+ + 2 NADH + UDP-D-glucuronate  (cytosol)
   Genes: TM0583
   KEGG R00286; MetaNetX MNXR141783

17. UTP-glucose-1-phosphate uridylyltransferase (irreversible) (GALUi_b), EC 2.7.7.9, 2.7.7.64
   UDPglucose + Diphosphate → D-Glucose 1-phosphate + H+ + UTP  (cytosol)
   Genes: TM0862
   KEGG R00289; MetaNetX MNXR143121

Genes: TM0259, TM1629, TM0862, TM0148, TM0184, TM0108, TM0234, TM0231, TM1714, TM0583